One subsystem of AGORA2 Lactobacillus paracasei LC2W, a genome-scale metabolic model of Lactobacillus paracasei LC2W, version 2.01: 6 reactions and 1 gene.
Reactions are grouped by the subsystem they have in other AGORA2 strains.

1. Ferrochelatase, Cytosol
   Fe2+ + Protoporphyrin -> 2 H+ + Protoheme  (cytoplasm)
   Genes: LC2W_RS10280

2. glutamate-1-semialdehyde aminotransferase, EC 5.4.3.8
   L-Glutamate 1-semialdehyde <-> 5-Amino-4-oxopentanoate  (cytoplasm)

3. Porphobilinogen Synthase, EC 4.2.1.24
   2 5-Amino-4-oxopentanoate -> 2 H2O + H+ + Porphobilinogen  (cytoplasm)

4. Hydroxymethylbilane Synthase, EC 2.5.1.61, 4.3.1.8
   H2O + 4 Porphobilinogen -> Hydroxymethylbilane + 4 Ammonium  (cytoplasm)

5. Uroporphyrinogen-Iii Synthase, EC 4.2.1.75
   Hydroxymethylbilane -> H2O + Uroporphyrinogen III  (cytoplasm)

6. Uroporphyrinogen Decarboxylase (Uroporphyrinogen Iii), EC 4.1.1.37
   4 H+ + Uroporphyrinogen III -> 4 CO2 + Coproporphyrinogen III  (cytoplasm)

Subsystem: Heme synthesis